KBase model GCF_000972865.1: Reactions with no subsystem (part 2 of 2)
Organism: Pseudoxanthomonas suwonensis
221 reactions and 182 genes.

- NADPH + H+ + 8-methyl-3-oxo-decanoyl-ACP ⇌ NADP + 8-methyl-3-hydroxy-decanoyl-ACP in the cytosol. 8-methyl-3-oxo-decanoyl-ACP:NADP+ oxidoreductase (EC 1.1.1.0), encoded by WQ53_RS15160 and WQ53_RS01975 and WQ53_RS06325 and WQ53_RS13610.
- 8-methyl-3-hydroxy-decanoyl-ACP → H2O + 8-methyl-trans-dec-2-enoyl-ACP in the cytosol. 8-methyl-3-hydroxy-decanoyl-ACP hydro-lyase (EC 4.2.1.0), no gene assigned.
- NADH + H+ + 8-methyl-trans-dec-2-enoyl-ACP → NAD + 8-methyl-decanoyl-ACP in the cytosol. 8-methyl-trans-dec-2-enoyl-ACP:NAD+ oxidoreductase (A-specific) (EC 1.3.1.0), no gene assigned.
- Malonyl-acyl-carrierprotein- + 8-methyl-decanoyl-ACP → CO2 + ACP + 10-methyl-3-oxo-dodecanoyl-ACP in the cytosol. 8-methyl-decanoyl-ACP:malonyl-[acyl-carrier-protein] C-acyltransferase (decarboxylating) (EC 2.3.1.0), encoded by WQ53_RS01965 and WQ53_RS01990.
- NADPH + H+ + 10-methyl-3-oxo-dodecanoyl-ACP ⇌ NADP + 10-methyl-3-hydroxy-dodecanoyl-ACP in the cytosol. 10-methyl-3-oxo-dodecanoyl-ACP:NADP+ oxidoreductase (EC 1.1.1.0), encoded by WQ53_RS15160 and WQ53_RS01975 and WQ53_RS06325 and WQ53_RS13610.
- 10-methyl-3-hydroxy-dodecanoyl-ACP → H2O + 10-methyl-trans-dodec-2-enoyl-ACP in the cytosol. 10-methyl-3-hydroxy-dodecanoyl-ACP hydro-lyase (EC 4.2.1.0), no gene assigned.
- NADPH + H+ + 10-methyl-trans-dodec-2-enoyl-ACP → NADP + 10-methyl-dodecanoyl-ACP in the cytosol. 10-methyl-trans-dodec-2-enoyl-ACP:NADP+ oxidoreductase (A-specific) (EC 1.3.1.0), no gene assigned.
- Malonyl-acyl-carrierprotein- + 10-methyl-dodecanoyl-ACP → CO2 + ACP + 12-methyl-3-oxo-tetra-decanoyl-ACP in the cytosol. 10-methyl-dodecanoyl-ACP:malonyl-[acyl-carrier-protein] C-acyltransferase (decarboxylating) (EC 2.3.1.0), encoded by WQ53_RS01965 and WQ53_RS01990.
- NADPH + H+ + 12-methyl-3-oxo-tetra-decanoyl-ACP ⇌ NADP + 12-methyl-3-hydroxy-tetra-decanoyl-ACP in the cytosol. 12-methyl-3-oxo-tetra-decanoyl-ACP:NADP+ oxidoreductase (EC 1.1.1.0), encoded by WQ53_RS15160 and WQ53_RS01975 and WQ53_RS06325 and WQ53_RS13610.
- 12-methyl-3-hydroxy-tetra-decanoyl-ACP → H2O + 12-methyl-trans-tetra-dec-2-enoyl-ACP in the cytosol. 12-methyl-3-hydroxy-tetra-decanoyl-ACP hydro-lyase (EC 4.2.1.0), no gene assigned.
- NADH + H+ + 12-methyl-trans-tetra-dec-2-enoyl-ACP → NAD + 12-methyl-tetra-decanoyl-ACP in the cytosol. 12-methyl-trans-tetra-dec-2-enoyl-ACP:NAD+ oxidoreductase (A-specific) (EC 1.3.1.0), no gene assigned.
- Malonyl-acyl-carrierprotein- + 12-methyl-tetra-decanoyl-ACP → CO2 + ACP + 14-methyl-3-oxo-hexa-decanoyl-ACP in the cytosol. 12-methyl-tetra-decanoyl-ACP:malonyl-[acyl-carrier-protein] C-acyltransferase (decarboxylating) (EC 2.3.1.0), encoded by WQ53_RS01965 and WQ53_RS01990.
- NADPH + H+ + 14-methyl-3-oxo-hexa-decanoyl-ACP ⇌ NADP + 14-methyl-3-hydroxy-hexa-decanoyl-ACP in the cytosol. 14-methyl-3-oxo-hexa-decanoyl-ACP:NADP+ oxidoreductase (EC 1.1.1.0), encoded by WQ53_RS15160 and WQ53_RS01975 and WQ53_RS06325 and WQ53_RS13610.
- 14-methyl-3-hydroxy-hexa-decanoyl-ACP → H2O + 14-methyl-trans-hexa-dec-2-enoyl-ACP in the cytosol. 14-methyl-3-hydroxy-hexa-decanoyl-ACP hydro-lyase (EC 4.2.1.0), no gene assigned.
- NADH + H+ + 14-methyl-trans-hexa-dec-2-enoyl-ACP → NAD + 14-methyl-hexa-decanoyl-ACP in the cytosol. 14-methyl-trans-hexa-dec-2-enoyl-ACP:NAD+ oxidoreductase (A-specific) (EC 1.3.1.0), no gene assigned.
- 24 CDPglycerol + Diglucosyl-1,2 diisohexadecanoylglycerol ⇌ 24 CMP + 24 H+ + Isohexadecanoyllipoteichoic acid (n=24), linked, unsubstituted in the cytosol. isohexadecanoyl-lipoteichoic acid synthesis (n=24), linked, unsubstituted (EC 2.7.8.12), encoded by WQ53_RS08925.
- 24 UDP-N-acetylglucosamine + Isohexadecanoyllipoteichoic acid (n=24), linked, unsubstituted ⇌ 24 UDP + Isohexadecanoyllipoteichoic acid (n=24), linked, N-acetyl-D-glucosamine in the cytosol. isohexadecanoyl-lipoteichoic acid synthesis (n=24), linked, N-acetylglucosamine substituted (EC 2.7.8.-), encoded by WQ53_RS11115.
- Citrate ⇌ Isocitrate in the cytosol. citrate hydroxymutase (EC 4.2.1.3), encoded by WQ53_RS14885 and WQ53_RS14870. KEGG R01324.
- → DNA replication in the cytosol. DNA replication, encoded by WQ53_RS02060 and WQ53_RS00935 and WQ53_RS09470 and WQ53_RS06690 and WQ53_RS14640 and WQ53_RS06875 and WQ53_RS03300 and WQ53_RS14705 and WQ53_RS14660 and WQ53_RS08030 and WQ53_RS08045 and WQ53_RS00930 and WQ53_RS09210 and WQ53_RS03065 and WQ53_RS01945 and WQ53_RS08040 and WQ53_RS12625 and WQ53_RS12375 and WQ53_RS12800.
- Isopentenyldiphosphate + all-trans-Heptaprenyl diphosphate → PPi + H+ + Farnesylfarnesylgeraniol in the cytosol. rxn12008 (EC 2.5.1.-), encoded by WQ53_RS12370. KEGG R05611.
- H2O + gly-asp-L ⇌ Glycine + L-Aspartate in the cytosol. aminopeptidase (EC 3.4.13.18), encoded by (WQ53_RS12745 and WQ53_RS09840) or WQ53_RS11250 or WQ53_RS06980 or WQ53_RS10160 or WQ53_RS06980.
- H2O + Gly-Phe ⇌ Glycine + L-Phenylalanine in the cytosol. Gly-Phe aminopeptidase (EC 3.4.11.2), encoded by (WQ53_RS12745 and WQ53_RS09840) or WQ53_RS11250 or WQ53_RS06980 or WQ53_RS10160 or WQ53_RS06980.
- H2O + L-alanylglycine ⇌ Glycine + L-Alanine in the cytosol. aminopeptidase (EC 3.4.13.18), encoded by (WQ53_RS12745 and WQ53_RS09840) or WQ53_RS11250 or WQ53_RS06980 or WQ53_RS10160 or WQ53_RS06980.
- H2O + Gly-Tyr ⇌ Glycine + L-Tyrosine in the cytosol. Gly-Try aminopeptidase (EC 3.4.11.2), encoded by (WQ53_RS12745 and WQ53_RS09840) or WQ53_RS11250 or WQ53_RS06980 or WQ53_RS10160 or WQ53_RS06980.
- H2O + Gly-Gln ⇌ Glycine + L-Glutamine in the cytosol. aminopeptidase (EC 3.4.13.18), encoded by (WQ53_RS12745 and WQ53_RS09840) or WQ53_RS11250 or WQ53_RS06980 or WQ53_RS10160 or WQ53_RS06980.
- H2O + Gly-Cys ⇌ Glycine + L-Cysteine in the cytosol. Gly-Cys aminopeptidase (EC 3.4.11.2), encoded by (WQ53_RS12745 and WQ53_RS09840) or WQ53_RS11250 or WQ53_RS06980 or WQ53_RS10160 or WQ53_RS06980.
- H2O + gly-glu-L ⇌ L-Glutamate + Glycine in the cytosol. methionyl aminopeptidase, encoded by (WQ53_RS12745 and WQ53_RS09840) or WQ53_RS11250 or WQ53_RS06980 or WQ53_RS10160 or WQ53_RS06980.
- ATP + L-Glutamate + 10-Formyltetrahydrofolate → ADP + Phosphate + H+ + 10-Formyl-THF-L-glutamate in the cytosol. 10-Formyltetrahydrofolate:L-glutamate ligase (ADP-forming) (EC 6.3.2.12, 6.3.2.17), encoded by WQ53_RS03430. KEGG R01654.
- H2O + ala-L-glu-L ⇌ L-Glutamate + L-Alanine in the cytosol. methionyl aminopeptidase, encoded by (WQ53_RS12745 and WQ53_RS09840) or WQ53_RS11250 or WQ53_RS06980 or WQ53_RS10160 or WQ53_RS06980.
- L-Glutamate + H+ + L-3-Cyanoalanine → H2O + CO2 + gamma-Glutamyl-3-aminopropiononitrile in the cytosol. gamma-glutamyltranspeptidase family protein (EC 2.3.2.2), encoded by WQ53_RS05075 and WQ53_RS13800.
- H2O + ala-L-Thr-L ⇌ L-Alanine + L-Threonine in the cytosol. methionyl aminopeptidase, encoded by (WQ53_RS12745 and WQ53_RS09840) or WQ53_RS11250 or WQ53_RS06980 or WQ53_RS10160 or WQ53_RS06980.
- H2O + Ala-Gln ⇌ L-Alanine + L-Glutamine in the cytosol. aminopeptidase (EC 3.4.13.18), encoded by (WQ53_RS12745 and WQ53_RS09840) or WQ53_RS11250 or WQ53_RS06980 or WQ53_RS10160 or WQ53_RS06980.
- H2O + ala-L-asp-L ⇌ L-Alanine + L-Aspartate in the cytosol. aminopeptidase (EC 3.4.13.18), encoded by (WQ53_RS12745 and WQ53_RS09840) or WQ53_RS11250 or WQ53_RS06980 or WQ53_RS10160 or WQ53_RS06980.
- H2O + Ala-His ⇌ L-Alanine + L-Histidine in the cytosol. aminopeptidase (EC 3.4.13.18), encoded by (WQ53_RS12745 and WQ53_RS09840) or WQ53_RS11250 or WQ53_RS06980 or WQ53_RS10160 or WQ53_RS06980.
- H2O + H+ + met-L-ala-L ⇌ L-Alanine + L-Methionine in the cytosol. methionyl aminopeptidase, encoded by (WQ53_RS12745 and WQ53_RS09840) or WQ53_RS11250 or WQ53_RS06980 or WQ53_RS10160 or WQ53_RS06980.
- H2O + Gly-Met ⇌ Glycine + L-Methionine in the cytosol. aminopeptidase (EC 3.4.13.18), encoded by (WQ53_RS12745 and WQ53_RS09840) or WQ53_RS11250 or WQ53_RS06980 or WQ53_RS10160 or WQ53_RS06980.
- H2O + Gly-Leu ⇌ Glycine + L-Leucine in the cytosol. Gly-Leu aminopeptidase (EC 3.4.11.2), encoded by (WQ53_RS12745 and WQ53_RS09840) or WQ53_RS11250 or WQ53_RS06980 or WQ53_RS10160 or WQ53_RS06980.
- H2O + gly-asn-L ⇌ Glycine + L-Asparagine in the cytosol. methionyl aminopeptidase, encoded by (WQ53_RS12745 and WQ53_RS09840) or WQ53_RS11250 or WQ53_RS06980 or WQ53_RS10160 or WQ53_RS06980.
- O2 + L-Phenylalanine + Tetrahydrobiopterin → L-Tyrosine + 4a-Hydroxytetrahydrobiopterin in the cytosol. L-phenylalanine,tetrahydrobiopterin:oxygen oxidoreductase(4-hydroxylating) (EC 1.14.16.1), encoded by WQ53_RS07730. KEGG R07211.
- 4a-Hydroxytetrahydrobiopterin ⇌ H2O + Dihydrobiopterin in the cytosol. 4a-hydroxytetrahydrobiopterin hydro-lyase (EC 4.2.1.96), encoded by WQ53_RS14820. KEGG R04734.
- S-Adenosyl-L-methionine + Tetrahydropteroyltri-L-glutamate → S-Adenosyl-homocysteine + H+ + 5-Methyltetrahydropteroyltri-L-glutamate in the cytosol. Methyltransferase (EC 2.1.1.-), encoded by WQ53_RS07590.
- Malonyl-acyl-carrierprotein- + 4-methyl-pentanoyl-ACP → CO2 + ACP + 6-methyl-3-oxo-heptanoyl-ACP in the cytosol. 4-methyl-pentanoyl-ACP:malonyl-[acyl-carrier-protein] C-acyltransferase (decarboxylating) (EC 2.3.1.0), encoded by WQ53_RS01965 and WQ53_RS01990.
- NADPH + H+ + 6-methyl-3-oxo-heptanoyl-ACP ⇌ NADP + 6-methyl-3-hydroxy-heptanoyl-ACP in the cytosol. 6-methyl-3-oxo-heptanoyl-ACP:NADP+ oxidoreductase (EC 1.1.1.0), encoded by WQ53_RS15160 and WQ53_RS01975 and WQ53_RS06325 and WQ53_RS13610.
- NAD + TTP ⇌ NADP + H+ + dTDP in the cytosol. NAD kinase (dTTP) (EC 2.7.1.23), encoded by WQ53_RS00055.
- H2O + gly-pro-L → Glycine + L-Proline in the cytosol. methionyl aminopeptidase, encoded by (WQ53_RS12745 and WQ53_RS09840) or WQ53_RS11250 or WQ53_RS06980 or WQ53_RS10160 or WQ53_RS06980.
- O2 + 2 2-Methylbutyryl-CoA → 2 H2O + 2 Tiglyl-CoA in the cytosol. (S)-2-methylbutanoyl-CoA:oxygen 2,3-oxidoreductase (EC 1.3.99.2), encoded by WQ53_RS04475 or WQ53_RS14310.
- ATP + CoA + fa4 → PPi + AMP + fa4coa in the cytosol. FACOAL150(anteiso) (EC 6.2.1.3), encoded by WQ53_RS14860.
- Malonyl-acyl-carrierprotein- + 6-methyl-heptanoyl-ACP → CO2 + ACP + 8-methyl-3-oxo-nonanoyl-ACP in the cytosol. 6-methyl-heptanoyl-ACP:malonyl-[acyl-carrier-protein] C-acyltransferase (decarboxylating) (EC 2.3.1.0), encoded by WQ53_RS01965 and WQ53_RS01990.
- NADPH + H+ + 8-methyl-3-oxo-nonanoyl-ACP ⇌ NADP + 8-methyl-3-hydroxy-nonanoyl-ACP in the cytosol. 8-methyl-3-oxo-nonanoyl-ACP:NADP+ oxidoreductase (EC 1.1.1.0), encoded by WQ53_RS15160 and WQ53_RS01975 and WQ53_RS06325 and WQ53_RS13610.
- ATP + H2CO3 + AIR → ADP + Phosphate + H+ + 5'-Phosphoribosyl-4-carboxy-5-aminoimidazole in the cytosol. NCAIR synthetase and NCAIR mutase, encoded by WQ53_RS12520 and WQ53_RS12515.
- H2O + AIR ⇌ 0.5 O2 + Phosphate + H+ + Glycolaldehyde + Toxopyrimidine in the cytosol. 4-amino-5-hydroxymethyl-2-methylpyrimidine synthetase, encoded by WQ53_RS05065.
- 24 CDPglycerol + Diglucosyl-1,2 diisoheptadecanoylglycerol ⇌ 24 CMP + 24 H+ + Isoheptadecanoyllipoteichoic acid (n=24), linked, unsubstituted in the cytosol. isoheptadecanoyl-lipoteichoic acid synthesis (n=24), linked, unsubstituted (EC 2.7.8.12), encoded by WQ53_RS08925.
- 24 UDP-N-acetylglucosamine + Isoheptadecanoyllipoteichoic acid (n=24), linked, unsubstituted ⇌ 24 UDP + Isoheptadecanoyllipoteichoic acid (n=24), linked, N-acetyl-D-glucosamine in the cytosol. isoheptadecanoyl-lipoteichoic acid synthesis (n=24), linked, N-acetylglucosamine substituted (EC 2.7.8.-), encoded by WQ53_RS11115.
- Acetyl-CoA + Carboxybiotin-carboxyl-carrier protein → Malonyl-CoA + Holo-[carboxylase] in the cytosol. Acetyl-CoA:carbon-dioxide ligase (ADP-forming) (EC 6.4.1.2), encoded by WQ53_RS14010 and WQ53_RS03070. KEGG R04386.
- 24 CDPglycerol + Diglucosyl-1,2 distearoylglycerol ⇌ 24 CMP + 24 H+ + Stearoyllipoteichoic acid (n=24), linked, unsubstituted in the cytosol. stearoyl-lipoteichoic acid synthesis (n=24), linked, unsubstituted (EC 2.7.8.12), encoded by WQ53_RS08925.
- 24 UDP-N-acetylglucosamine + Stearoyllipoteichoic acid (n=24), linked, unsubstituted ⇌ 24 UDP + Stearoyllipoteichoic acid (n=24), linked, N-acetyl-D-glucosamine in the cytosol. stearoyl-lipoteichoic acid synthesis (n=24), linked, N-acetylglucosamine substituted (EC 2.7.8.-), encoded by WQ53_RS11115.
- H+ + dATP + GMP ⇌ GDP + dADP in the cytosol. guanylate kinase (GMP:dATP), encoded by WQ53_RS04425.
- → RNA transcription in the cytosol. RNA transcription, encoded by WQ53_RS03775 and WQ53_RS03780 and WQ53_RS08950 and WQ53_RS06720 and WQ53_RS01895 and WQ53_RS14120 and WQ53_RS13090 and WQ53_RS08055 and WQ53_RS03625.
- O2 + 4 H+ + 4 Cytochrome c2+ ⇌ 2 H2O + 4 Cytochrome c3+ in the cytosol. Ferrocytochrome-c:oxygen oxidoreductase (EC 1.7.2.1, 1.9.3.1), encoded by (WQ53_RS06935 and WQ53_RS00220) or WQ53_RS06015 or (WQ53_RS00215 and WQ53_RS06930) or WQ53_RS06005 or WQ53_RS06000 or (WQ53_RS00215 and WQ53_RS06920). KEGG R00081.
- H2O + NAD + Aminoacetaldehyde → NADH + Glycine + 2 H+ in the cytosol. aldehyde dehydrogenase (aminoacetaldehyde, NAD), encoded by WQ53_RS02580 and WQ53_RS09095.
- H2O + Ala-Leu → L-Alanine + L-Leucine in the cytosol. aminopeptidase (EC 3.4.13.18), encoded by (WQ53_RS12745 and WQ53_RS09840) or WQ53_RS11250 or WQ53_RS06980 or WQ53_RS10160 or WQ53_RS06980.
- 24 CDPglycerol + Diglucosyl-1,2 diisotetradecanoylglycerol ⇌ 24 CMP + 24 H+ + Isotetradecanoyllipoteichoic acid (n=24), linked, unsubstituted in the cytosol. isotetradecanoyl-lipoteichoic acid synthesis (n=24), linked, unsubstituted (EC 2.7.8.12), encoded by WQ53_RS08925.
- 24 UDP-N-acetylglucosamine + Isotetradecanoyllipoteichoic acid (n=24), linked, unsubstituted ⇌ 24 UDP + Isotetradecanoyllipoteichoic acid (n=24), linked, N-acetyl-D-glucosamine in the cytosol. isotetradecanoyl-lipoteichoic acid synthesis (n=24), linked, N-acetylglucosamine substituted (EC 2.7.8.-), encoded by WQ53_RS11115.
- ATP + CoA + fa12 → PPi + AMP + fa12coa in the cytosol. FACOAL170(anteiso) (EC 6.2.1.3), encoded by WQ53_RS14860.
- O2 + 2-Octaprenyl-6-methoxyphenol → H2O + 2-Octaprenyl-6-methoxy-1,4-benzoquinone in the cytosol. 2-octaprenyl-6-methoxyphenol hydroxylase, encoded by WQ53_RS11795.
- → Protein biosynthesis in the cytosol. Protein biosynthesis, encoded by WQ53_RS03720 and WQ53_RS08680 and WQ53_RS14980 and WQ53_RS09035 and WQ53_RS03400 and WQ53_RS06060 and WQ53_RS03635 and WQ53_RS14160 and WQ53_RS03310 and WQ53_RS13680 and WQ53_RS13160 and WQ53_RS03695 and WQ53_RS03620 and WQ53_RS03640 and WQ53_RS08050 and WQ53_RS06835 and WQ53_RS11240 and WQ53_RS03685 and WQ53_RS14140 and WQ53_RS13670 and WQ53_RS11700 and WQ53_RS03670 and WQ53_RS03715 and WQ53_RS03220 and WQ53_RS12975 and WQ53_RS08685 and WQ53_RS01995 and WQ53_RS03655 and WQ53_RS09030 and WQ53_RS03690 and WQ53_RS03790 and WQ53_RS03765 and WQ53_RS14840 and WQ53_RS03700 and WQ53_RS03650 and WQ53_RS13655 and WQ53_RS03740 and WQ53_RS13005 and WQ53_RS07060 and WQ53_RS03795 and WQ53_RS06065 and WQ53_RS03705 and WQ53_RS03750 and WQ53_RS13095 and WQ53_RS01275 and WQ53_RS12980 and WQ53_RS12990 and WQ53_RS03730 and WQ53_RS03680 and WQ53_RS00350 and WQ53_RS03675 and WQ53_RS03770 and WQ53_RS14765 and WQ53_RS03735 and WQ53_RS03710 and WQ53_RS03725 and WQ53_RS13675 and WQ53_RS03745 and WQ53_RS01810 and WQ53_RS10735 and WQ53_RS03785 and WQ53_RS03665 and WQ53_RS13080 and WQ53_RS03630 and WQ53_RS06655 and WQ53_RS12710 and WQ53_RS14970 and WQ53_RS14955 and WQ53_RS04195 and WQ53_RS13665 and WQ53_RS14975 and WQ53_RS06965 and WQ53_RS03660.
- Malonyl-acyl-carrierprotein- + 12-methyl-tridecanoyl-ACP → CO2 + ACP + 14-methyl-3-oxo-pentadecanoyl-ACP in the cytosol. 12-methyl-tridecanoyl-ACP:malonyl-[acyl-carrier-protein] C-acyltransferase (decarboxylating) (EC 2.3.1.0), encoded by WQ53_RS01965 and WQ53_RS01990.
- NADPH + H+ + 14-methyl-3-oxo-pentadecanoyl-ACP ⇌ NADP + 14-methyl-3-hydroxy-pentadecanoyl-ACP in the cytosol. 14-methyl-3-oxo-pentadecanoyl-ACP:NADP+ oxidoreductase (EC 1.1.1.0), encoded by WQ53_RS15160 and WQ53_RS01975 and WQ53_RS06325 and WQ53_RS13610.
- H2O + Adenosine 3-5-bisphosphate → Phosphate + AMP in the cytosol. Adenosine 3',5'-bisphosphate 3'-phosphohydrolase (EC 3.1.3.7), encoded by WQ53_RS11925. KEGG R00188.
- NADH + H+ + (2E)-Decenoyl-CoA → NAD + Decanoyl-CoA in the cytosol. acyl-CoA dehydrogenase (decanoyl-CoA), encoded by WQ53_RS04475.
- ALCTT ⇌ 2-Oxo-3-hydroxyisovalerate in the cytosol. 2-Acetolactate methylmutase (EC 5.4.99.3), encoded by WQ53_RS05095. KEGG R03052.
- hexadecanoyl-acp + Malonyl-acyl-carrierprotein- → CO2 + ACP + 3-Oxooctodecanoyl-ACP in the cytosol. 3-Oxooctodecanoyl-ACP:malonyl-[acyl-carrier-protein] C-acyltransferase (decarboxylating) (EC 2.3.1.0), encoded by WQ53_RS01965 and WQ53_RS01990.
- NADPH + H+ + 3-Oxooctodecanoyl-ACP ⇌ NADP + 3-Hydroxyoctodecanoyl-ACP in the cytosol. 3-Hydroxyoctodecanoyl-ACP:NADP+ oxidoreductase (EC 1.1.1.0), encoded by WQ53_RS15160 and WQ53_RS01975 and WQ53_RS06325 and WQ53_RS13610.
- H2O + 5-Hydroxyisourate → CO2 + H+ + (R)-Allantoin in the cytosol. rxn04132, no gene assigned. KEGG R06063.
- 24 CDPglycerol + Diglucosyl-1,2 dianteisopentadecanoylglycerol ⇌ 24 CMP + 24 H+ + Anteisopentadecanoyllipoteichoic acid (n=24), linked, unsubstituted in the cytosol. anteisopentadecanoyl-lipoteichoic acid synthesis (n=24), linked, unsubstituted (EC 2.7.8.12), encoded by WQ53_RS08925.
- 24 UDP-N-acetylglucosamine + Anteisopentadecanoyllipoteichoic acid (n=24), linked, unsubstituted ⇌ 24 UDP + Anteisopentadecanoyllipoteichoic acid (n=24), linked, N-acetyl-D-glucosamine in the cytosol. anteisopentadecanoyl-lipoteichoic acid synthesis (n=24), linked, N-acetylglucosamine substituted (EC 2.7.8.-), encoded by WQ53_RS11115.
- 24 CDPglycerol + Diglucosyl-1,2 dianteisoheptadecanoylglycerol ⇌ 24 CMP + 24 H+ + Anteisoheptadecanoyllipoteichoic acid (n=24), linked, unsubstituted in the cytosol. anteisoheptadecanoyl-lipoteichoic acid synthesis (n=24), linked, unsubstituted (EC 2.7.8.12), encoded by WQ53_RS08925.
- 24 UDP-N-acetylglucosamine + Anteisoheptadecanoyllipoteichoic acid (n=24), linked, unsubstituted ⇌ 24 UDP + Anteisoheptadecanoyllipoteichoic acid (n=24), linked, N-acetyl-D-glucosamine in the cytosol. anteisoheptadecanoyl-lipoteichoic acid synthesis (n=24), linked, N-acetylglucosamine substituted (EC 2.7.8.-), encoded by WQ53_RS11115.
- D-mannose-6-phosphate ⇌ D-fructose-6-phosphate in the cytosol. D-mannose-6-phosphate aldose-ketose-isomerase (EC 5.3.1.8), encoded by WQ53_RS11150 and WQ53_RS08510. KEGG R00772.
- ATP + D-Fructose ⇌ ADP + H+ + D-fructose-6-phosphate in the cytosol. ATP:D-fructose 6-phosphotransferase (EC 2.7.1.1, 2.7.1.4), encoded by WQ53_RS08345. KEGG R00760.
- D-glucose-6-phosphate ⇌ D-fructose-6-phosphate in the cytosol. D-glucose-6-phosphate aldose-ketose-isomerase (EC 5.3.1.9), encoded by WQ53_RS13320. KEGG R00771.
- ATP + CoA + fa1 → PPi + AMP + fa1coa in the cytosol. FACOAL140(ISO) (EC 6.2.1.3), encoded by WQ53_RS14860.
- H2O + alpha-Methyl-D-glucoside ⇌ D-Glucose + Methanol in the cytosol. beta-glucosidase (methyl-alpha-D-glucoside) (EC 3.2.1.21), encoded by WQ53_RS05595 and WQ53_RS10480.
- D-Glucose ⇌ D-Fructose in the cytosol. D-glucose aldose-ketose-isomerase (EC 5.3.1.5), encoded by WQ53_RS05955. KEGG R00307.
- H2O + beta-Methylglucoside ⇌ D-Glucose + Methanol in the cytosol. beta-glucosidase (EC 3.2.1.21), encoded by WQ53_RS05595 and WQ53_RS10480.
- Quinol + 2 NO ⇌ H2O + Chinone + Nitrous oxide in the cytosol. Nitrous-oxide:(acceptor) oxidoreductase (NO-forming) (EC 1.7.99.7), encoded by WQ53_RS05735.
- H2O + Glycerone-phosphate → Phosphate + Glycerone in the cytosol. Glycerone phosphate phosphohydrolase (alkaline optimum) (EC 3.1.3.1, 3.1.3.2), encoded by WQ53_RS12195. KEGG R01010.
- H+ + Glycerol-3-phosphate + Palmitoyl-CoA → CoA + 1-hexadecanoyl-sn-glycerol 3-phosphate in the cytosol. glycerol-3-phosphate: acyl-coa acyltransferase (16:0) (EC 2.3.1.15), encoded by WQ53_RS08835.
- Palmitoyl-CoA + 1-hexadecanoyl-sn-glycerol 3-phosphate → CoA + 1,2-dihexadecanoyl-sn-glycerol 3-phosphate in the cytosol. palmitoyl-1-acylglycerol-3-phosphate O-acyltransferase (EC 2.3.1.51), encoded by WQ53_RS07425.
- ATP + CoA + fa11 → PPi + AMP + fa11coa in the cytosol. FACOAL170(ISO) (EC 6.2.1.3), encoded by WQ53_RS14860.
- 24 CDPglycerol + Diglucosyl-1,2 diisopentadecanoylglycerol ⇌ 24 CMP + 24 H+ + Isopentadecanoyllipoteichoic acid (n=24), linked, unsubstituted in the cytosol. isopentadecanoyl-lipoteichoic acid synthesis (n=24), linked, unsubstituted (EC 2.7.8.12), encoded by WQ53_RS08925.
- 24 UDP-N-acetylglucosamine + Isopentadecanoyllipoteichoic acid (n=24), linked, unsubstituted ⇌ 24 UDP + Isopentadecanoyllipoteichoic acid (n=24), linked, N-acetyl-D-glucosamine in the cytosol. isopentadecanoyl-lipoteichoic acid synthesis (n=24), linked, N-acetylglucosamine substituted (EC 2.7.8.-), encoded by WQ53_RS11115.
- ATP + CoA + fa3 → PPi + AMP + fa3coa in the cytosol. FACOAL150(ISO) (EC 6.2.1.3), encoded by WQ53_RS14860.
- NAD + Dihydrolipoamide ⇌ NADH + H+ + Lipoamide in the cytosol. Dihydrolipoamide:NAD+ oxidoreductase (EC 1.8.1.4), encoded by WQ53_RS14380 or WQ53_RS06195. KEGG R01698.
- 24 CDPglycerol + Diglucosyl-1,2 dimyristoylglycerol ⇌ 24 CMP + 24 H+ + Myristoyllipoteichoic acid (n=24), linked, unsubstituted in the cytosol. myristoyl-lipoteichoic acid synthesis (n=24), linked, unsubstituted (EC 2.7.8.12), encoded by WQ53_RS08925.
- 24 UDP-N-acetylglucosamine + Myristoyllipoteichoic acid (n=24), linked, unsubstituted ⇌ 24 UDP + Myristoyllipoteichoic acid (n=24), linked, N-acetyl-D-glucosamine in the cytosol. myristoyl-lipoteichoic acid synthesis (n=24), linked, N-acetylglucosamine substituted (EC 2.7.8.-), encoded by WQ53_RS11115.
- 45 CDPglycerol + N-Acetyl-beta-D-mannosaminyl-1,4-N-acetyl-D- glucosaminyldiphosphoundecaprenol ⇌ 45 CMP + 45 H+ + Prenol-45n teichoic acid in the cytosol. CDP-glycerol:poly(glycerophosphate) glycerophosphotransferase (EC 2.7.8.12), encoded by WQ53_RS08925.
- NADH + H+ + (2E)-Dodecenoyl-CoA → NAD + Lauroyl-CoA in the cytosol. acyl-CoA dehydrogenase (dodecanoyl-CoA), encoded by WQ53_RS04475.
- H2O + 5-Hydroxyisourate → CO2 + H+ + Allantoin in the cytosol. rxn04133, no gene assigned. KEGG R06064.
- 24 CDPglycerol + Diglucosyl-1,2 dipalmitoylglycerol ⇌ 24 CMP + 24 H+ + Palmitoyllipoteichoic acid (n=24), linked, unsubstituted in the cytosol. palmitoyl-lipoteichoic acid synthesis (n=24), linked, unsubstituted (EC 2.7.8.12), encoded by WQ53_RS08925.
- 24 UDP-N-acetylglucosamine + Palmitoyllipoteichoic acid (n=24), linked, unsubstituted ⇌ 24 UDP + Palmitoyllipoteichoic acid (n=24), linked, N-acetyl-D-glucosamine in the cytosol. palmitoyl-lipoteichoic acid synthesis (n=24), linked, N-acetylglucosamine substituted (EC 2.7.8.-), encoded by WQ53_RS11115.
- H2O + Acetamide → NH3 + Acetate in the cytosol. Acetamide amidohydrolase (EC 3.5.1.4), encoded by WQ53_RS00365 and WQ53_RS00960. KEGG R00321.
- Malonyl-acyl-carrierprotein- + 8-methyl-nonanoyl-ACP → CO2 + ACP + 10-methyl-3-oxo-undecanoyl-ACP in the cytosol. 8-methyl-nonanoyl-ACP:malonyl-[acyl-carrier-protein] C-acyltransferase (decarboxylating) (EC 2.3.1.0), encoded by WQ53_RS01965 and WQ53_RS01990.
- NADPH + H+ + 10-methyl-3-oxo-undecanoyl-ACP ⇌ NADP + 10-methyl-3-hydroxy-undecanoyl-ACP in the cytosol. 10-methyl-3-oxo-undecanoyl-ACP:NADP+ oxidoreductase (EC 1.1.1.0), encoded by WQ53_RS15160 and WQ53_RS01975 and WQ53_RS06325 and WQ53_RS13610.
- NADP + Protein dithiol ⇌ NADPH + H+ + Protein disulfide in the cytosol. protein-dithiol:NADP+ oxidoreductase (EC 1.8.1.8), encoded by WQ53_RS05295. KEGG R03914.
- O2 + 2 Isobutyryl-CoA → 2 H2O + 2 Methacrylyl-CoA in the cytosol. 2-Methylpropanoyl-CoA:oxygen 2,3-oxidoreductase (EC 1.3.99.2), encoded by WQ53_RS14310.
- Malonyl-acyl-carrierprotein- + 10-methyl-undecanoyl-ACP → CO2 + ACP + 12-methyl-3-oxo-tridecanoyl-ACP in the cytosol. 10-methyl-undecanoyl-ACP:malonyl-[acyl-carrier-protein] C-acyltransferase (decarboxylating) (EC 2.3.1.0), encoded by WQ53_RS01965 and WQ53_RS01990.
- NADPH + H+ + 12-methyl-3-oxo-tridecanoyl-ACP ⇌ NADP + 12-methyl-3-hydroxy-tridecanoyl-ACP in the cytosol. 12-methyl-3-oxo-tridecanoyl-ACP:NADP+ oxidoreductase (EC 1.1.1.0), encoded by WQ53_RS15160 and WQ53_RS01975 and WQ53_RS06325 and WQ53_RS13610.
- 2-Oxoglutarate + H+ + Isochorismate → CO2 + Pyruvate + SHCHC in the cytosol. menaquinone biosynthesis protein-related (EC 2.5.1.64, 4.1.1.71, 4.1.3.-), no gene assigned.
- TPP + ALCTT ⇌ Pyruvate + 2-Hydroxyethyl-ThPP in the cytosol. 2-Acetolactate pyruvate-lyase (carboxylating) (EC 2.2.1.6), encoded by WQ53_RS05100 and WQ53_RS05105. KEGG R03050.
- 2-Oxobutyrate + 2-Hydroxyethyl-ThPP ⇌ TPP + 2-Aceto-2-hydroxybutanoate in the cytosol. (S)-2-Aceto-2-hydroxybutanoate pyruvate-lyase (carboxylating) (EC 2.2.1.6), encoded by WQ53_RS05100 and WQ53_RS05105. KEGG R04673.
- H2O + trdox + Peptide-L-methionine ⇌ trdrd + Peptide-L-methionine (R)-S-oxide in the cytosol. peptide-methionine:thioredoxin-disulfide S-oxidoreductase (EC 1.8.4.12), encoded by WQ53_RS10090. KEGG R07607.
- H2O2 + trdrd → 2 H2O + trdox in the cytosol. hydrogen peroxide reductase (thioredoxin) (EC 1.11.1.-), encoded by WQ53_RS03905 and WQ53_RS07610 and WQ53_RS09400 and WQ53_RS00955.